# Cardiolipin Biosynthesis CL(10:0/12:0/18:2(9Z,11Z)/i-22:0) (SMP0176617, PW178309)

Organism: Homo sapiens
Category: Metabolic

## Description
Cardiolipin (CL) is an important component of the inner mitochondrial membrane where it constitutes about 20% of the total lipid composition. It is essential for the optimal function of numerous enzymes that are involved in mitochondrial energy metabolism (Wikipedia). Cardiolipin biosynthesis occurs mainly in the mitochondria, but there also exists an alternative synthesis route for CDP-diacylglycerol that takes place in the endoplasmic reticulum. This second route may supplement this pathway. All membrane-localized enzymes are coloured dark green in the image. First, dihydroxyacetone phosphate (or glycerone phosphate) from glycolysis is used by the cytosolic enzyme glycerol-3-phosphate dehydrogenase [NAD(+)] to synthesize sn-glycerol 3-phosphate. Second, the mitochondrial outer membrane enzyme glycerol-3-phosphate acyltransferase esterifies an acyl-group to the sn-1 position of sn-glycerol 3-phosphate to form 1-acyl-sn-glycerol 3-phosphate (lysophosphatidic acid or LPA). Third, the enzyme 1-acyl-sn-glycerol-3-phosphate acyltransferase converts LPA into phosphatidic acid (PA or 1,2-diacyl-sn-glycerol 3-phosphate) by esterifying an acyl-group to the sn-2 position of the glycerol backbone. PA is then transferred to the inner mitochondrial membrane to continue cardiolipin synthesis. Fourth, magnesium-dependent phosphatidate cytidylyltransferase catalyzes the conversion of PA into CDP-diacylglycerol. Fifth, CDP-diacylglycerol--glycerol-3-phosphate 3-phosphatidyltransferase synthesizes phosphatidylglycerophosphate (PGP). Sixth, phosphatidylglycerophosphatase and protein-tyrosine phosphatase dephosphorylates PGP to form phosphatidylglycerol (PG). Last, cardiolipin synthase catalyzes the synthesis of cardiolipin by transferring a phosphatidyl group from a second CDP-diacylglycerol to PG. It requires a divalent metal cation cofactor.

## Reactions among these elements
1. Dihydroxyacetone phosphate + NADH => Glycerol 3-phosphate + NAD; catalyst: Glycerol-3-phosphate dehydrogenase [NAD(+)], cytoplasmic (GPD1)
2. Decanoyl-CoA + Glycerol 3-phosphate => Coenzyme A + LysoPA(10:0/0:0); catalyst: Glycerol-3-phosphate acyltransferase (GPAM), glycerol-3-phosphate acyltransferase
3. LysoPA(10:0/0:0) + Lauroyl-CoA => Coenzyme A + PA(10:0/12:0); catalyst: 1-Acyl-sn-glycerol-3-phosphate acyltransferase epsilon

## Proteins
Glycerol-3-phosphate dehydrogenase [NAD(+)], cytoplasmic (GPD1, P21695); 1-Acyl-sn-glycerol-3-phosphate acyltransferase epsilon (AGPAT5, Q9NUQ2); Phosphatidate cytidylyltransferase 2 (CDS2, O95674); CDP-diacylglycerol--glycerol-3-phosphate 3-phosphatidyltransferase, mitochondrial (PGS1, Q32NB8); Phosphatidylglycerophosphatase and protein-tyrosine phosphatase 1 (PTPMT1, Q8WUK0); Cardiolipin synthase (CRLS1, Q9UJA2); Glycerol-3-phosphate acyltransferase

## Genes in the diagram
GPAM

## Metabolites
CDP-DG(10:0/12:0); CDP-DG(18:2(9Z,11Z)/i-22:0); Coenzyme A; Cytidine monophosphate; Cytidine triphosphate; Decanoyl-CoA; Dihydroxyacetone phosphate; Glycerol 3-phosphate; Hydrogen Ion; Lauroyl-CoA; LysoPA(10:0/0:0); NAD; NADH; PA(10:0/12:0); PG(16:0/16:0); PGP(10:0/12:0); Phosphate; Pyrophosphate; Water

## References
PMID 16678169, PMID 21173190, PMID 22409430, PMID 18238778, PMID 16460752, PMID 24549054, PMID 7772607, PMID 14702039, PMID 17974005